AGORA2 Escherichia coli EC1847: Others
Organism: Escherichia coli EC1847
6 reactions and 8 genes.

reaction | equation | compartment | EC | gene rule | PMID
Carnityl-CoA dehydratse | L-Carnitinyl-CoA <=> crotonobetainyl-CoA + H2O | cytosol | 4.2.1.149 | BE12_RS24945 or WP_001303785.1 | -
2,3-dihydroxybenzoate adenylate synthase | 2,3-Dihydroxybenzoate + ATP + H+ => (2,3-Dihydroxybenzoyl)adenylate + Diphosphate | cytosol | 2.7.7.58 | BE12_RS22150 | -
Protein arginine iminohydrolase | L-Arginyl-Protein + H2O + H+ <=> Ammonium + Protein L-citrulline | cytosol | - | BE12_RS22465 | -
NADPH protein-disulfide oxidoreductase | NADP+ + Protein dithiol <=> H+ + NADPH + Protein disulfide | cytosol | - | BE12_RS01410 | -
triphosphoribosyl-dephospho-CoA synthase | ATP + Dephospho-CoA + H+ <=> Adenine + 2-(5-triphosphoribosyl)-3-dephospho-CoA | cytosol | - | WP_001295473.1 or BE12_RS09675 | -
Peptide-methionine thioredoxin-disulfide S-oxidoreductase | H2O + Peptide-L-methionine + Oxidized thioredoxin <=> Peptide-L-methionine (R)-S-oxide + Reduced thioredoxin | cytosol | - | BE12_RS14555 | -